Reactions with no subsystem in Corynebacterium striatum
Subsystem of 43770.575 (emmamglass/Bacterial_Pathogens_GENRE_Database), a genome-scale metabolic model of Corynebacterium striatum. It holds 121 reactions and 129 genes.
The model names genes by KEGG entries, such as bcef:BcrFT9_03782. These are probably homologs, not this organism's own genes.

1. Hydrogen Sulfide Nadp Oxidoreductase (rxn31408_c)
   NADP + H2S + 3 H2O <-> NADPH + Sulfite + 5 H+  (cytosol)
   Genes: bcef:BcrFT9_03782 or bmyc:DJ92_1849

2. O3-Acetyl-L-serine acetate-lyase (adding hydrogen sulfide) (rxn33241_c), EC 2.5.1.47, 2.5.1.49
   H2S2O3 + O-Acetyl-L-serine + trdrd <-> Acetate + H+ + Sulfite + L-Cysteine + trdox  (cytosol)
   Genes: sesp:BN6_39490 or cstr:CBE89_11095 or cstr:CBE89_03230

3. O-Succinylhomoserine (Thiol)-Lyase (rxn32907_c), EC 2.5.1.48
   L-Cysteine + O-Succinyl-L-homoserine -> Cystathionine + Succinate + H+  (cytosol)
   Genes: car:cauri_2045

4. O4 Succinyl L Homoserine Hydrogen Sulfide S 3 Amino 3 Carboxypropyl Transferase; O Succinyl L Homoserine Succinate Lyase Adding Hydrogen Sulfide (rxn39103_c)
   Thioether + O-Succinyl-L-homoserine <-> Succinate + Homocysteine  (cytosol)
   Genes: car:cauri_2045

5. protoporphyrinogen oxidase (anaerobic) (rxn09180_c), EC 1.3.3.4
   3 Fumarate + ProtoporphyrinogenIX <-> 3 Succinate + Protoporphyrin  (cytosol)

6. Ferrochelatase, mitochondrial (rxn12990_c)
   Protoporphyrin <-> Heme  (cytosol)

7. Protein synthesis (B. subtilis) (rxn05296_c)
   0.4928 L-Glutamate + 0.7723 Glycine + 0.5051 L-Alanine + 0.6114 L-Lysine + 0.2801 L-Aspartate + 0.3653 L-Arginine + 0.4928 L-Glutamine + 0.4091 L-Serine + 0.2145 L-Methionine + 0.1028 L-Tryptophan + 0.3329 L-Phenylalanine + 0.2097 L-Tyrosine + 0.1073 L-Cysteine + 0.6555 L-Leucine + 0.1546 L-Histidine + 0.3041 L-Proline + 0.2801 L-Asparagine + 0.5807 L-Valine + 0.3526 L-Threonine + 0.5107 L-Isoleucine <-> Protein  (cytosol)

8. Protein Synthesis C (rxn31601_c)
   1.527 L-Glutamate + 0.044 Glycine + 1.153 L-Alanine + 5.7e-05 L-Lysine + 0.414 L-Aspartate + 0.096 L-Arginine + 0.612 L-Serine + 0.123 L-Methionine + 0.004 L-Tryptophan + 0.313 L-Phenylalanine + 0.244 L-Tyrosine + 1.509 L-Leucine + 0.091 L-Histidine + 0.762 L-Proline + 0.249 L-Valine + 0.175 L-Threonine + 0.464 L-Isoleucine + 0.031 L-Cystine <-> Protein  (cytosol)

9. rxn05787 (rxn05787_c)
   Protein <-> L-Glutamyl-tRNA-Glu  (cytosol)

10. L Glutamate Trna Glu Ligase Amp Forming (rxn31475_c)
   33 ATP + 26 L-Glutamate + 12 tRNA-Glu <-> 22 PPi + 43 AMP + 39 H+ + 6 L-Glutamyl-tRNA-Glu  (cytosol)

11. Protein biosynthesis (protein_rxn)
   0.5 L-Alanine + 0.25 L-Arginine + 0.5 L-Asparagine + 0.5 L-Aspartate + 0.05 L-Cysteine + 0.25 L-Glutamine + 0.5 L-Glutamate + 0.5 Glycine + 0.05 L-Histidine + 0.5 L-Isoleucine + 0.5 L-Leucine + 0.5 L-Lysine + 0.25 L-Methionine + 0.5 L-Phenylalanine + 0.25 L-Proline + 0.5 L-Serine + 0.5 L-Threonine + 0.05 L-Tryptophan + 0.25 L-Tyrosine + 0.5 L-Valine + H2O + 20 ATP -> Protein biosynthesis + 20 ADP + 20 Phosphate  (cytosol)

12. Biomass Reaction (biomass_GmPos)
   0.4 Protein biosynthesis + 0.15 RNA transcription + 0.05 DNA replication + 0.05 Lipid + 0.2 Cell Wall polymer + 0.2 Cofactor Pool + 20 H2O + 20 ATP -> Biomass + 20 ADP + 20 Phosphate  (cytosol)

13. biotin synthase (ala-L producing) (rxn10089_c)
   L-Cysteine + Dethiobiotin -> L-Alanine + 2 H+ + BIOT  (cytosol)

14. N-Acetylmuramoyl-Ala amidohydrolase (rxn02875_c), EC 3.5.1.28
   N-Acetylmuramoyl-Ala + H2O <-> N-Acetyl-D-muramoate + L-Alanine  (cytosol)
   Genes: bmyc:DJ92_603 or cstr:CBE89_01165 or car:cauri_1972 or micg:GJV80_20440

15. Cofactor Pool (cofactor_rxn)
   0.005 Na+ + 0.005 Ca2+ + 0.005 Cl- + 0.005 BIOT + 0.005 PAN + 0.005 Pyridoxol + 0.005 Folate + 0.005 Nicotinamide + 0.005 ABEE + 0.005 Riboflavin + 0.005 Thiamin + 0.005 Co2+ + 0.005 Mn2+ + 0.005 Mg + 0.005 Fe2+ + 0.005 K+ + 0.005 Acetyl-CoA + 0.0005 CoA + 0.0005 FAD + 0.005 NAD + 0.005 NADH + 0.005 NADP + 0.005 NADPH + 0.005 ATP + 0.005 ADP + 0.5 Phosphate + 0.005 PPi + 0.005 GTP + 0.005 GDP -> Cofactor Pool  (cytosol)

16. [enzyme]-S-sulfanylcysteine:tRNA-uridine sulfurtransferase(ATP-hydrolysing) (rxn14132_c), EC 2.8.1.4
   tRNA uridine + C15812 + ATP <-> tRNA containing s2U + AMP + C15811 + PPi  (cytosol)
   Genes: csp:WM42_0255

17. tRNA uridine 5-carboxymethylaminomethyl modification (rxn14208_c)
   5-Formyltetrahydrofolate + Glycine + AH2 + tRNA containing s2U <-> tRNA containing cnm5s2U + H2O + Tetrahydrofolate + A  (cytosol)
   Genes: tnp:Tnap_0897 or hcv:FTV88_0835 or tid:Thein_0630 or afa:UZ73_10850

18. 15-cis-phytoene:acceptor oxidoreductase (neurosporene-forming) (rxn16537_c), EC 1.3.99.28
   15-cis-Phytoene + 3 A <-> Neurosporene + 3 AH2  (cytosol)
   Genes: aau:AAur_0318

19. Zeta Carotene Hydrogen Donor Oxygen Oxidoreductase (rxn31452_c)
   H2 + Neurosporene -> zeta-Carotene  (cytosol)
   Genes: aau:AAur_0318

20. Nadph:Acceptor Oxidoreductase (rxn05797_c), EC 1.6.99.1
   NADPH + H+ + A <-> NADP + AH2  (cytosol)
   Genes: ctak:4412677_00999

21. Butanoyl Coa Acceptor 2 3 Oxidoreductase (rxn31413_c), EC 1.3.8.1
   Butyryl-CoA + A <-> Crotonyl-CoA + AH2  (cytosol)
   Genes: fnu:FN1424

22. tRNA-guanine:queuine tRNA-ribosyltransferase (rxn06485_c), EC 2.4.2.29
   Base Q + tRNA guanine <-> tRNA queuine + Guanine  (cytosol)
   Genes: csp:WM42_1217

23. Dolichyl-Diphosphooligosaccharide:Protein-L-Asparagine Oligopolysaccharidotransferase (rxn06620_c), EC 2.4.1.119, 2.4.99.18
   Protein asparagine + Oligosaccharide-PP-Dol <-> Glycoprotein with the oligosaccharide chain attached by N-glycosyl linkage to protein L-asparagine + Dolichyl diphosphate  (cytosol)
   Genes: ndv:NDEV_0103 or taa:NMY3_00408

24. Monocarboxylic acid amide amidohydrolase (rxn06522_c), EC 3.5.1.4
   Monocarboxylic acid amide + H2O <-> Carboxylic acid + NH3  (cytosol)
   Genes: cstr:CBE89_02000 or lagg:B0E33_10030 or mvq:MYVA_1393 or vei:Veis_0353

25. ATP:N-acetyl-D-glucosamine 1-phosphotransferase (rxn15882_c), EC 2.7.1.162
   N-Acetyl-beta-D-glucosamine + ATP <-> 2-acetamido-2-deoxy-1-O-phosphonato-alpha-D-glucopyranose + ADP + H+  (cytosol)
   Genes: mro:MROS_1678

26. 3'(2'),5'-BISPHOSPHATE-NUCLEOTIDASE-RXN (rxn32810_c), EC 3.1.3.7
   Adenosine 3-5-bisphosphate + H2O -> Phosphate + AMP  (cytosol)
   Genes: cstr:CBE89_09535 or dal:Dalk_2742 or kst:KSMBR1_2007 or csp:WM42_2422

27. Methanol Hydrogen Peroxide Oxidoreductase (rxn31397_c), EC 1.11.1.21, 1.11.1.6, 1.11.1.7
   Methanol + H2O2 -> Formaldehyde + 2 H2O  (cytosol)
   Genes: hda:BB347_06100 or cstr:CBE89_12820 or rsa:RSal33209_0845

28. ATP:adenylylsulfate 3'-phosphotransferase (rxn03372_c), EC 2.7.1.25
   ATP + Adenylylselenate <-> 3'-Phosphoadenylylselenate + ADP + H+  (cytosol)
   Genes: aol:S58_11700 or bbt:BBta_6984 or pcay:FRD00_13355 or mgy:MGMSRv2__0471 or azz:DEW08_13305 or alus:STSP2_01044 or xau:Xaut_1400 or rpe:RPE_1761

29. Pled (rxn26310_c), EC 2.7.7.65
   2 GTP <-> cdiGMP + 2 PPi + 2 H+  (cytosol)
   Genes: daf:Desaf_1648 or rhl:LPU83_1686 or mzi:HWN40_09105 or pcay:FRD00_14370 or pace:A6070_10080 or gba:J421_2715 or nap:C3L23_05350

30. acyl-ACP:1-acyl-sn-glycerol-3-phosphate 2-O-acyltransferase (rxn14402_c), EC 2.3.1.51
   Acyl-[acyl-carrier protein] + 1-Acyl-sn-glycerol 3-phosphate <-> 1,2-diacyl-sn-glycerol 3-phosphate + ACP  (cytosol)
   Genes: pfla:Pflav_085530 or cstr:CBE89_04995

31. glycoprotein-phosphatidylinositol phosphatidohydrolase (rxn07123_c), EC 3.1.4.50
   H2O <-> 1,2-diacyl-sn-glycerol 3-phosphate  (cytosol)

32. glycerol-3-phosphate acyltransferase (C14:0) (rxn08547_c), EC 2.3.1.15
   Glycerol-3-phosphate + Myristoyl-ACP <-> 1-tetradecanoyl-sn-glycerol 3-phosphate + ACP  (cytosol)

33. Butyryl [Acyl Carrier Protein] Malonyl [Acyl Carrier Protein] C Acyltransferase Decarboxylating (rxn31460_c)
   18 H+ + 15 Butyryl-ACP + 4 Malonyl-acyl-carrierprotein- <-> 4 CO2 + 4 3-Oxohexanoyl-[acp] + 15 ACP  (cytosol)

34. 1-tetradecanoyl-sn-glycerol 3-phosphate O-acyltransferase (n-C14:0) (rxn08084_c), EC 2.3.1.51
   1-tetradecanoyl-sn-glycerol 3-phosphate + H+ + Myristoyl-ACP <-> 1,2-ditetradecanoyl-sn-glycerol 3-phosphate + ACP  (cytosol)

35. CDP-Diacylglycerol pyrophostatase (n-C14:0) (rxn08200_c), EC 3.6.1.26
   CDP-1,2-ditetradecanoylglycerol + H2O <-> 1,2-ditetradecanoyl-sn-glycerol 3-phosphate + CMP + H+  (cytosol)

36. diacylglycerol kinase (n-C14:0) (rxn08295_c), EC 2.7.1.107
   ATP + 1,2-Diacyl-sn-glycerol ditetradecanoyl <-> ADP + 1,2-ditetradecanoyl-sn-glycerol 3-phosphate  (cytosol)

37. Geranylgeranyl Reductase (rxn31424_c)
   Geranylgeranyl diphosphate + NADPH + 5 H+ <-> NADP + Phytyl diphosphate  (cytosol)
   Genes: hha:Hhal_1602

38. Nicotinate Nucleotide Pyrophosphate Phosphoribosyltransferase Carboxylating (rxn31437_c)
   3 Quinolinate + H+ + 5 PRPP -> 13 CO + 6 PPi + 3 Nicotinate ribonucleotide  (cytosol)
   Genes: cvt:B843_06240

39. dTDPglucose 4-epimerase (rxn32605_c), EC 5.1.3.2
   dTDPglucose <-> dTDP-galactose  (cytosol)
   Genes: apre:CNX65_14240 or cstr:CBE89_06085 or mtun:MTUNDRAET4_1229

40. R06200 (rxn15597_c), EC 3.2.1.4, 3.2.1.91
   2 Cellulose + H2O <-> CELB  (cytosol)
   Genes: spib:G8759_16100 or this:HZT40_15885

41. L-serine:tRNASec ligase (AMP-forming) (rxn31730_c), EC 6.1.1.11
   tRNA(Sec) + ATP + L-Serine <-> L-Seryl-tRNA(Sec) + 2 ADP + PPi + AMP  (cytosol)
   Genes: cstr:CBE89_02030

42. Acylphosphatase (rxn34191_c), EC 3.6.1.7
   1,3-Bisphospho-D-glycerate + H2O -> Phosphate + H+ + 3-Phosphoglycerate  (cytosol)
   Genes: cstr:CBE89_05420

43. biotin carboxylase (rxn34708_c), EC 6.3.4.14
   H2CO3 + Holo-[carboxylase] + ATP <-> Carboxybiotin-carboxyl-carrier protein + ADP + Phosphate + H+  (cytosol)
   Genes: cstr:CBE89_10805 or cstr:CBE89_10560

44. L-1-Pyrroline-3-hydroxy-5-carboxylate:NAD+ oxidoreductase (rxn31682_c), EC 1.5.1.12
   3-Hydroxy-L-1-pyrroline-5-carboxylate + 2 H2O + NAD -> (2S,4R)-2-amino-4-hydroxypentanedioate + NADH + ADP  (cytosol)
   Genes: car:cauri_2326

45. L-1-Pyrroline-3-hydroxy-5-carboxylate:NADP+ oxidoreductase (rxn31683_c), EC 1.5.1.12
   2 H2O + NADP + 3-Hydroxy-L-1-pyrroline-5-carboxylate -> NADPH + ADP + (2S,4R)-2-amino-4-hydroxypentanedioate  (cytosol)
   Genes: car:cauri_2326

46. (S)-2-Acetolactate pyruvate-lyase (carboxylating) (rxn34626_c), EC 2.2.1.6
   Pyruvate + 2-Hydroxyethyl-ThPP <-> (2S)-2-hydroxy-2-methyl-3-oxobutanoate + TPP  (cytosol)
   Genes: cstr:CBE89_07880 or cstr:CBE89_07875 or csp:WM42_0718

47. (S)-2-Aceto-2-hydroxybutanoate pyruvate-lyase (carboxylating) (rxn31792_c), EC 2.2.1.6
   2-Oxobutyrate + 2-Hydroxyethyl-ThPP <-> 2-Aceto-2-hydroxybutanoate + TPP  (cytosol)
   Genes: cstr:CBE89_07880 or cstr:CBE89_07875 or csp:WM42_0718

48. 2-Acetolactate pyruvate-lyase (carboxylating) (rxn33391_c), EC 2.2.1.6
   Pyruvate + 2-Hydroxyethyl-ThPP <-> TPP + ALCTT  (cytosol)
   Genes: cstr:CBE89_07880 or cstr:CBE89_07875 or csp:WM42_0718

49. 2-dehydro-L-idonate:NADP+ 5-oxidoreductase (rxn15833_c), EC 1.1.1.274
   2-Dehydro-D-galactonate + NADP <-> 2,5-diketo-D-gluconate + NADPH + H+  (cytosol)
   Genes: cstr:CBE89_03855 or cstr:CBE89_09595

50. (Deoxyribonucleotide)n:5'-phospho-(deoxyribonucleotide)m ligase (AMP-forming, NMN-forming) (rxn15043_c), EC 6.5.1.2
   DNA 5'-phosphate + NAD <-> DNA + AMP + Nicotinamide ribonucleotide  (cytosol)
   Genes: rum:CK1_05510 or cstr:CBE89_08000

51. (Deoxyribonucleotide)n:5'-phospho-(deoxyribonucleotide)m ligase (AMP-forming) (rxn15042_c), EC 6.5.1.1
   DNA 5'-phosphate + ATP <-> PPi + AMP + DNA  (cytosol)
   Genes: ppsy:AOC04_12150 or mgos:DIU38_016475

52. Os03g0599800 protein (rxn21936_c), EC 5.4.99.30
   UDP-L-arabinofuranose <-> UDP-L-arabinose  (cytosol)
   Genes: csp:WM42_1630 or csx:CSING_12455

53. Cyanoglycoside glucohydrolase (rxn32425_c), EC 3.2.1.21
   Cyanoglycoside + H2O <-> Cyanohydrin + D-Glucose  (cytosol)
   Genes: mfol:DXT68_14260 or now:GBF35_11770

54. Dihydrolipoamide Dehydrogenase (rxn38078_c), EC 1.8.1.4
   Dihydrolipoamide + NAD <-> NADH + H+ + Lipoamide  (cytosol)
   Genes: cthm:CFE_2278 or cstr:CBE89_12460 or lil:LA_2115 or dod:DCS32_12455 or fpf:DCC35_00095

55. PYRUVATEDECARB-RXN (rxn38276_c), EC 1.2.4.1
   Pyruvate + H+ + Lipoamide -> S-Acetyldihydrolipoamide + CO2  (cytosol)
   Genes: cstr:CBE89_04675

56. Udp Glucose Nad 6 Oxidoreductase (rxn31394_c)
   H2O + NAD + UDP-glucose -> NADH + 4 H+ + UDPglucuronate  (cytosol)
   Genes: cstr:CBE89_02265

57. NADH:(quinone-acceptor) oxidoreductase (rxn06429_c), EC 1.6.5.2
   Vitamin K + NADH + H+ <-> Reduced Vitamin K + NAD  (cytosol)
   Genes: pact:CA264_10595

58. Dolichyl-phosphate-D-mannose:protein O-D-mannosyltransferase (rxn11590_c), EC 2.4.1.109
   Protein serine + Dolichyl phosphate D-mannose <-> O-D-Mannosylprotein + H+ + Dolichyl phosphate  (cytosol)
   Genes: cstr:CBE89_09315

59. L-lysine:[tRNA(Ile2)]-cytidine34 ligase (AMP-forming) (rxn16439_c), EC 6.3.4.19
   [tRNA(Ile2)]-cytidine34 + ATP + L-Lysine <-> [tRNA(Ile2)]-lysidine34 + H2O + PPi + AMP  (cytosol)
   Genes: cstr:CBE89_02715

60. Acyl-CoA:methylmalonyl-CoA C-acyltransferase (decarboxylating, oxoacyl- and enoyl-reducing) (rxn15529_c), EC 2.3.1.111
   L-methylmalonyl-CoA + NADPH + 4 H+ + Acyl-CoA <-> Multi-methyl-branched acyl-CoA + H2O + NADP + CoA + CO2  (cytosol)
   Genes: mshg:MSG_01621

61. xylitol:oxygen oxidoreductase (rxn04950_c), EC 1.1.3.41
   Xylitol + O2 -> Xylose + H2O2  (cytosol)
   Genes: gln:F1C58_12355 or moo:BWL13_02828

62. Starch Synthase (rxn31314_c), EC 2.4.1.21
   ADPglucose <-> ADP + Amylose  (cytosol)
   Genes: sur:STAUR_0613 or cstr:CBE89_08590

63. 1,4-alpha-glucan branching enzyme / starch branching enzyme class II (SBE2-1) (rxn31229_c), EC 2.4.1.18
   2 Amylose <-> Starch  (cytosol)
   Genes: cstr:CBE89_08105

64. [matodextrin has been excluded, C unbalanced]beta-amylase (BMY1) / 1,4-alpha-D-glucan maltohydrolase (rxn34305_c), EC 3.2.1.2
   H2O + Starch <-> Maltose  (cytosol)
   Genes: cstr:CBE89_09810 or cstr:CBE89_10740

65. Alpha-Amylase, Amy3, Putative / 1,4-Alpha-D-Glucan Glucanohydrolase, Putative (rxn31228_c), EC 3.2.1.1
   Starch <-> Dextrin  (cytosol)
   Genes: cstr:CBE89_10740

66. ADP Glucose Pyrophosphorylase (rxn33894_c), EC 2.7.7.27
   50 ATP + 50 Glucose-1-phosphate <-> 50 ADP + 50 PPi + Starch  (cytosol)

67. Atp:L-Selenomethione S-Adenosyltransferase (rxn03264_c), EC 2.5.1.6
   H2O + ATP + Selenomethionine <-> Se-Adenosylselenomethionine + Phosphate + PPi + H+  (cytosol)
   Genes: cstr:CBE89_07585

68. Histidinol dehydrogenase (rxn28381_c), EC 1.1.1.23
   H2O + 2 NAD + L-Histidinol <-> 2 NADH + 3 H+ + L-Histidine  (cytosol)
   Genes: cstr:CBE89_05295

69. 4-(phosphonooxy)threonine:NAD oxidoreductase (rxn11663_c), EC 1.1.1.262
   NAD + 4-(Phosphonooxy)-threonine -> NADH + CO2 + 3-Amino-2-oxopropyl phosphate  (cytosol)
   Genes: rhj:HZY79_12550

70. Fructokinase (rxn33497_c), EC 2.7.1.1, 2.7.1.4
   ATP + D-Fructose <-> ADP + H+ + D-fructose-6-phosphate  (cytosol)
   Genes: cstr:CBE89_11615

71. diphosphate:D-fructose-6-phosphate 1-phosphotransferase (rxn31651_c), EC 2.7.1.90
   PPi + D-fructose-6-phosphate -> ADP + Phosphate + D-fructose-1,6-bisphosphate  (cytosol)
   Genes: cstr:CBE89_07955

72. 2-Propyn-1-al:NAD+ oxidoreductase (rxn32956_c), EC 1.2.1.3
   2-Propyn-1-al + H2O + NAD <-> Propynoate + NADH + 2 H+  (cytosol)
   Genes: bme:BMEII0141

73. 3alpha,7alpha-Dihydroxy-5beta-cholestan-26-al:NAD+ oxidoreductase (rxn33557_c), EC 1.2.1.3
   3alpha,7alpha-Dihydroxy-5beta-cholestan-26-al + H2O + NAD <-> 3alpha,7alpha-Dihydroxy-5beta-cholestanate + NADH + 2 H+  (cytosol)
   Genes: bme:BMEII0141

74. Hydrogen-sulfide:ferredoxin oxidoreductase (rxn35488_c), EC 1.8.7.1
   7 H+ + Selenite + 6 Reducedferredoxin <-> 3 H2O + Selenide + 6 Oxidizedferredoxin  (cytosol)
   Genes: cstr:CBE89_10225

75. Glucose 6-Phosphate Dehydrogenase (G6P-A) (rxn35355_c), EC 1.1.1.49
   NADP + 6-O-phosphonato-alpha-D-glucopyranose <-> NADPH + H+ + 6-phospho-D-glucono-1-5-lactone  (cytosol)
   Genes: cstr:CBE89_07480

76. R05617_c (rxn31476_c)
   14 Farnesylfarnesylgeraniol + 37 1-4-Dihydroxy-2-naphthoate <-> 27 CO2 + 14 PPi + 135 H+ + 47 2dmmq7  (cytosol)
   Genes: csp:WM42_1029

77. Reduced-Riboflavin:Nad+ Oxidoreductase (rxn08521_c), EC 1.5.1.30, 1.5.1.41
   NADH + 2 H+ + Riboflavin <-> Reduced riboflavin + NAD  (cytosol)
   Genes: lga:LGAS_1750

78. Fadh2:Nad+ Oxidoreductase (rxn08458_c), EC 1.5.1.37
   NADH + FAD + H+ <-> NAD + FADH2  (cytosol)
   Genes: lga:LGAS_1750

79. Aconitate Hydratase, Glyoxysome (rxn35518_c), EC 4.2.1.3
   Citrate <-> Isocitrate  (cytosol)
   Genes: cstr:CBE89_07350

80. R05511_c (rxn31706_c), EC 3.1.1.45
   cis-2-Chlorodienelactone + H2O -> 2-Chloromaleylacetate + ADP  (cytosol)
   Genes: masw:AM586_05660

81. Purine-Nucleoside:Phosphate Ribosyltransferase (rxn01684_c), EC 2.4.2.1
   Purine + Ribose 1-phosphate -> Nebularine + Phosphate  (cytosol)
   Genes: csp:WM42_2193

82. CTP: 2-C-Methyl-D-erythritol 4-phosphate cytidylyltransferase (rxn31708_c), EC 2.7.7.60
   PPi + 4--cytidine5-diphospho-2-C-methyl-D-erythritol -> ADP + CTP + 2-C-methyl-D-erythritol4-phosphate  (cytosol)
   Genes: cstr:CBE89_02840

83. CTP,CTP,ATP:tRNA cytidylyl,cytidylyl,adenylyltransferase (rxn16219_c), EC 2.7.7.72
   tRNA precursor + ATP + 2 CTP <-> tRNA with a 3' CCA end + 3 PPi  (cytosol)
   Genes: bhp:BHAMNSH16_09545

84. ATP:tRNA adenylyltransferase (rxn16223_c), EC 2.7.7.72
   tRNA with a 3' CC + ATP <-> PPi + H+ + tRNA with a 3' CCA end  (cytosol)
   Genes: bhp:BHAMNSH16_09545

85. CTP:tRNA cytidylyltransferase (rxn16220_c), EC 2.7.7.72
   CTP + tRNA precursor <-> tRNA with a 3' cytidine + PPi  (cytosol)
   Genes: bhp:BHAMNSH16_09545

86. CTP:tRNA cytidylyltransferase (rxn16221_c), EC 2.7.7.72
   CTP + tRNA with a 3' cytidine <-> tRNA with a 3' CC + PPi + H+  (cytosol)
   Genes: bhp:BHAMNSH16_09545

87. RNA transcription (rna_rxn)
   0.5 CTP + 0.5 UTP + 2 ATP + 0.5 GTP + H2O -> RNA transcription + 2 ADP + 2 Phosphate + PPi  (cytosol)

88. Malate Oxidase (rxn20161_c), EC 1.1.3.3
   O2 + L-Malate -> H2O2 + Oxaloacetate  (cytosol)
   Genes: cstr:CBE89_05705

89. CDP diacylglycerol inositon 3-phosphatidyltransferase (rxn10737_c)
   CDP-1,2-dihexadecanoylglycerol + L-Inositol <-> 1-Phosphatidyl-myo-inositol + CMP + H+  (cytosol)

90. phospholipase C (rxn10633_c)
   H2O + 1-Phosphatidyl-myo-inositol <-> 1,2-Diacyl-sn-glycerol dihexadecanoyl + H+ + Inositol 1-phosphate  (cytosol)

91. palmitoyl-UDP-glucosyltransferase (monoglucosyl) (rxn10280_c)
   UDP-glucose + 1,2-Diacyl-sn-glycerol dihexadecanoyl <-> UDP + Monoglucosyl-1,2 dipalmitoylglycerol  (cytosol)

92. Lipid composition (lipid_rxn)
   0.005 Phosphatidylglycerophosphate ditetradecanoyl + 0.005 Diglucosyl-1,2 dipalmitoylglycerol + 0.005 Monoglucosyl-1,2 dipalmitoylglycerol + 0.005 Phosphatidylglycerophosphate dihexadecanoyl + 0.005 Phosphatidylglycerol dioctadecanoyl + 0.005 Diglucosyl-1,2 dimyristoylglycerol + 0.005 Monoglucosyl-1,2 dimyristoylglycerol -> Lipid  (cytosol)

93. palmitoyl-UDP-glucosyltransferase (diglucosyl) (rxn10271_c)
   UDP-glucose + Monoglucosyl-1,2 dipalmitoylglycerol <-> UDP + Diglucosyl-1,2 dipalmitoylglycerol  (cytosol)

94. Peptidoglycan synthesis (peptidoglycan_rxn)
   Undecaprenyl-diphospho-N-acetylmuramoyl-(N-acetylglucosamine)-L-alanyl-gamma-D-glutamyl-L-lysyl-D-alanyl-D-alanine + Undecaprenyl-diphospho-N-acetylmuramoyl--N-acetylglucosamine-L-ala-D-glu-meso-2-6-diaminopimeloyl-D-ala-D-ala + 4 ATP + H2O -> generic peptidoglycan (mass) + Bactoprenyl diphosphate + 0.5 D-Alanine + 4 ADP + 4 Phosphate  (cytosol)

95. Gram positive cell wall biosynthesis (GmPos_cellwall)
   0.05 Teichoic acid + 1.5 generic peptidoglycan (mass) -> Cell Wall polymer  (cytosol)

96. DNA replication (dna_rxn)
   dATP + 0.5 dCTP + TTP + 0.5 dGTP + 4 ATP + H2O -> DNA replication + 4 ADP + 4 Phosphate + PPi  (cytosol)

97. Minor Teichoic Acid Synthesis (N=30) (rxn05263_c)
   30 UDP-N-acetyl-D-galactosamine + 30 H2O + 30 UDP-glucose <-> tcam + 30 UDP + 60 H+ + 30 UMP  (cytosol)

98. TECA4S (rxn10197_c)
   H2O + 30 UDP-glucose + 30 UDP-N-acetyl-D-galactosamine <-> 30 UDP + 30 H+ + 30 UMP + tcam  (cytosol)

99. stearoyl-1-acylglycerol-3-phosphate O-acyltransferase (rxn10213_c), EC 2.3.1.51
   1-octadecanoyl-sn-glycerol 3-phosphate + H+ + strcoa <-> CoA + 1,2-dioctadecanoyl-sn-glycerol 3-phosphate  (cytosol)

100. cardiolipin hydrolase (periplasm, n-C18:0) (rxn08224_c)
   cardiolipin tetraoctadecanoyl + H2O <-> 1,2-dioctadecanoyl-sn-glycerol 3-phosphate + Phosphatidylglycerol dioctadecanoyl  (cytosol)

101. cardiolipin synthase (periplasmic, n-C18:0) (rxn08231_c)
   2 Phosphatidylglycerol dioctadecanoyl <-> Glycerol + cardiolipin tetraoctadecanoyl  (cytosol)

102. UDP-N-acetylmuramate:L-alanyl-gamma-D-glutamyl-meso-diaminopimelate ligase (rxn09358_c)
   L-alanine-D-glutamate-meso-2,6-diaminoheptanedioate + ATP + UDP-MurNAc <-> ADP + Phosphate + H+ + UDP-N-acetylmuramoyl-L-alanyl-D-gamma-glutamyl-meso-2-6-diaminopimelate  (cytosol)

103. myristoyl-UDP-glucosyltransferase (monoglucosyl) (rxn10281_c)
   1,2-Diacyl-sn-glycerol ditetradecanoyl + UDP-glucose <-> UDP + Monoglucosyl-1,2 dimyristoylglycerol  (cytosol)

104. myristoyl-UDP-glucosyltransferase (diglucosyl) (rxn10272_c)
   Monoglucosyl-1,2 dimyristoylglycerol + UDP-glucose <-> Diglucosyl-1,2 dimyristoylglycerol + UDP  (cytosol)

105. Phosphatidylglycerol synthase (n-C16:0) (rxn09111_c), EC 2.7.8.5
   Glycerol-3-phosphate + CDP-1,2-dihexadecanoylglycerol <-> Phosphatidylglycerophosphate dihexadecanoyl + CMP  (cytosol)

106. Pyridoxal 5'-Phosphate Synthase (Glutamine Hydrolyzing) (rxn23024_c), EC 4.3.3.6
   NH3 + ribose-5-phosphate + Glyceraldehyde3-phosphate -> 4 H2O + Phosphate + Pyridoxal phosphate + H+  (cytosol)

107. L-alanyl-gamma-D-glutamyl-meso-diaminopimelate hydrolase (rxn08773_c)
   H2O + L-alanine-D-glutamate-meso-2,6-diaminoheptanedioate <-> meso-2,6-Diaminopimelate + L-alanine-D-glutamate  (cytosol)

108. Teichoic acid biosynthesis (teichoicacid_rxn)
   N-Acetyl-beta-D-mannosaminyl-1,4-N-acetyl-D- glucosaminyldiphosphoundecaprenol + CDPglycerol -> CMP + Teichoic acid  (cytosol)

109. Phosphatidylglycerol synthase (n-C14:0) (rxn09109_c), EC 2.7.8.5
   Glycerol-3-phosphate + CDP-1,2-ditetradecanoylglycerol <-> CMP + Phosphatidylglycerophosphate ditetradecanoyl  (cytosol)

110. acyl-CoA:malonyl-CoA C-acyltransferase (decarboxylating, oxoacyl- (rxn05017_c), EC 2.3.1.161
   Dihydromonacolin L -> 11 NADPH + S-Adenosyl-L-methionine + Acetyl-CoA + 10 H+ + 8 Malonyl-CoA  (cytosol)

111. Octanoyl [Acp] Sulfur Sulfurtransferase (rxn31529_c)
   2 S + S-Adenosyl-L-methionine + Octanoyl-ACP <-> 5'-Deoxyadenosine + Lipoyl-ACP + L-Methionine + H+  (cytosol)
   Genes: cstr:CBE89_04875

112. Protein N6 Octanoyl Lysine Sulfur Sulfurtransferase (rxn31528_c)
   Protein N6-(octanoyl)lysine + S-Adenosyl-L-methionine + 2 S <-> Protein N6-(lipoyl)lysine + L-Methionine + H+ + 5'-Deoxyadenosine  (cytosol)
   Genes: cstr:CBE89_04875

113. S-Adenosyl-L-methionine:tRNA (guanine-N1-)-methyltransferase (rxn11548_c)
   S-Adenosyl-L-methionine + tRNA guanine <-> tRNA containing N1-methylguanine + S-Adenosyl-homocysteine + H+  (cytosol)
   Genes: cfk:CFRA_07540 or cstr:CBE89_05510

114. S-adenosyl-L-methionine:rRNA (guanine-N1-)-methyltransferase (rxn07213_c), EC 2.1.1.187, 2.1.1.188, 2.1.1.51
   rRNA + S-Adenosyl-L-methionine <-> rRNA containing N1-methylguanine + S-Adenosyl-homocysteine  (cytosol)
   Genes: cstr:CBE89_08600

115. S-adenosyl-L-methionine:rRNA (guanine-N2-)-methyltransferase (rxn07214_c), EC 2.1.1.171, 2.1.1.172, 2.1.1.173
   S-Adenosyl-L-methionine + rRNA <-> rRNA containing N2-methylguanine + S-Adenosyl-homocysteine  (cytosol)
   Genes: cstr:CBE89_07675 or hbu:Hbut_1330 or dsf:UWK_00711 or lxy:O159_26620

116. precorrin-6Y C5,15-methyltransferase (decarboxylating) (rxn04051_c), EC 2.1.1.132
   Cobalt-precorrin 6B + 2 S-Adenosyl-L-methionine <-> Cobalt-precorrin 8 + CO2 + 2 S-Adenosyl-homocysteine + H+  (cytosol)
   Genes: vrm:44547418_01214

117. Glycine/Sarcosine/Dimethylglycine N-Methyltransferase (rxn23650_c), EC 2.1.1.162
   3 S-Adenosyl-L-methionine + Glycine <-> 3 S-Adenosyl-homocysteine + 3 H+ + BET  (cytosol)

118. acetyl-CoA:phosphinothricin N-acetyltransferase (rxn15875_c), EC 2.3.1.183
   L-2-Amino-4-(hydroxymethylphosphinyl)butanoate + Acetyl-CoA <-> N-Acetylphinothricin + CoA + H+  (cytosol)
   Genes: sfa:Sfla_3685 or rbs:RHODOSMS8_00830 or vsp:VS_1280

119. rxn42256_c, EC 2.3.1.6
   CoA -> Acetyl-CoA + Choline  (cytosol)

120. Nitrite:(acceptor) oxidoreductase (rxn14173_c), EC 1.7.99.4
   H2O + Nitrite + 2 Cytochrome c3+ <-> Nitrate + 3 H+ + 2 Cytochrome c2+  (cytosol)
   Genes: csp:WM42_0303 or csp:WM42_0301 or mtuc:J113_12080 or csp:WM42_0300

121. Cytochrome C Oxidase (rxn33884_c), EC 1.7.2.1, 1.9.3.1
   O2 + 4 H+ + 4 Cytochrome c2+ <-> 2 H2O + 4 Cytochrome c3+  (cytosol)
   Genes: csp:WM42_2251 or cqf:GBG65_17490 or cstr:CBE89_03355 or cstr:CBE89_04945

Genes: bcef:BcrFT9_03782, bmyc:DJ92_1849, csp:WM42_0255, csp:WM42_0303, csp:WM42_0301, mtuc:J113_12080, csp:WM42_0300, csp:WM42_1217, ndv:NDEV_0103, taa:NMY3_00408, tnp:Tnap_0897, hcv:FTV88_0835, tid:Thein_0630, afa:UZ73_10850, csp:WM42_2251, cqf:GBG65_17490, cstr:CBE89_03355, cstr:CBE89_04945, cstr:CBE89_02000, lagg:B0E33_10030, mvq:MYVA_1393, vei:Veis_0353, mro:MROS_1678, cstr:CBE89_09535, dal:Dalk_2742, kst:KSMBR1_2007, csp:WM42_2422, bmyc:DJ92_603, cstr:CBE89_01165, car:cauri_1972, micg:GJV80_20440, hda:BB347_06100, cstr:CBE89_12820, rsa:RSal33209_0845, aol:S58_11700, bbt:BBta_6984, pcay:FRD00_13355, mgy:MGMSRv2__0471, azz:DEW08_13305, alus:STSP2_01044, xau:Xaut_1400, rpe:RPE_1761, daf:Desaf_1648, rhl:LPU83_1686, mzi:HWN40_09105, pcay:FRD00_14370, pace:A6070_10080, gba:J421_2715, nap:C3L23_05350, pfla:Pflav_085530, cstr:CBE89_04995, cstr:CBE89_04875, cfk:CFRA_07540, cstr:CBE89_05510, hha:Hhal_1602, cvt:B843_06240, apre:CNX65_14240, cstr:CBE89_06085, mtun:MTUNDRAET4_1229, spib:G8759_16100, this:HZT40_15885, cstr:CBE89_02030, cstr:CBE89_05420, cstr:CBE89_08600, aau:AAur_0318, sfa:Sfla_3685, rbs:RHODOSMS8_00830, vsp:VS_1280, cstr:CBE89_10805, cstr:CBE89_10560, car:cauri_2326, cstr:CBE89_04675, cstr:CBE89_07880, cstr:CBE89_07875, csp:WM42_0718, cstr:CBE89_03855, cstr:CBE89_09595, rum:CK1_05510, cstr:CBE89_08000, sesp:BN6_39490, cstr:CBE89_11095, cstr:CBE89_03230, ppsy:AOC04_12150, mgos:DIU38_016475, ctak:4412677_00999, csp:WM42_1630, csx:CSING_12455, mfol:DXT68_14260, now:GBF35_11770, cthm:CFE_2278, cstr:CBE89_12460, lil:LA_2115, dod:DCS32_12455, fpf:DCC35_00095, cstr:CBE89_02265, pact:CA264_10595, cstr:CBE89_09315, cstr:CBE89_02715, cstr:CBE89_09810, cstr:CBE89_10740, cstr:CBE89_08105, mshg:MSG_01621, gln:F1C58_12355, moo:BWL13_02828, sur:STAUR_0613, cstr:CBE89_08590, cstr:CBE89_07585, cstr:CBE89_05295, cstr:CBE89_07675, hbu:Hbut_1330, dsf:UWK_00711, lxy:O159_26620, rhj:HZY79_12550, car:cauri_2045, bhp:BHAMNSH16_09545, cstr:CBE89_07955, cstr:CBE89_11615, bme:BMEII0141, cstr:CBE89_10225, cstr:CBE89_07480, csp:WM42_1029, fnu:FN1424, vrm:44547418_01214, lga:LGAS_1750, cstr:CBE89_07350, masw:AM586_05660, csp:WM42_2193, cstr:CBE89_02840, cstr:CBE89_05705